One subsystem of Post-synaptic neuron GSMM (SchroederLabWSU/ecMMU1868-TPS), a genome-scale metabolic model of Mus musculus: 1 reaction.

Boundary reactions, cytoplasm, closed by default: protein.

Subsystem: Protein formation